AGORA2 Staphylococcus epidermidis M23864W2grey: CoA synthesis
Organism: Staphylococcus epidermidis M23864W2grey
12 reactions and 13 genes.

reaction | equation | compartment | EC | gene rule | PMID
ACPS1: acyl-carrier protein synthase | apoprotein + CoA → acyl carrier protein + H+ + adenosine 3,5-bismonophosphate(4-) | cytosol | 2.7.8.7 | HMPREF0794_RS00425 or (HMPREF0794_RS06225 or ppdK) | -
r0578: ATP:Pantothenate 4-Phosphotransferase | ATP + pantetheine ⇌ ADP + H+ + Pantetheine 4-phosphate | cytosol | 2.7.1.33 | 525375.3.2350_8.peg | -
PTPAT: Phosphopantetheine Adenylyltransferase (Ec 2.7.7.3) | ATP + H+ + Pantetheine 4-phosphate → Dephospho-CoA + Diphosphate | cytosol | - | 525375.3.487_15.peg | -
DPCOAK: Dephospho Coenzyme A Kinase | ATP + Dephospho-CoA → ADP + CoA + H+ | cytosol | 2.7.1.24 | 525375.3.1422_12.peg | -
2DHPL: 2 dehydropantoate formaldehyde lyase 3 methyl 2 oxobutanoate forming | 2-Dehydropantoate ⇌ 3-methyl-2-oxobutanoate + formaldehyde | cytosol | - | HMPREF0794_RS07815 | -
MOHMT: 3-methyl-2-oxobutanoate hydroxymethyltransferase | 3-methyl-2-oxobutanoate + H2O + 5,10-Methylenetetrahydrofolate → 2-Dehydropantoate + 5,6,7,8-Tetrahydrofolate | cytosol | 2.1.2.11 | 525375.3.869.peg | -
DPR: 2-dehydropantoate 2-reductase | 2-Dehydropantoate + H+ + NADPH → NADP+ + (R)-Pantoate | cytosol | 1.1.1.169 | 525375.3.728.peg or 525375.3.870.peg | -
PANTS: pantothenate synthase | beta-alanine + ATP + (R)-Pantoate → AMP + H+ + (R)-Pantothenate + Diphosphate | cytosol | 6.3.2.1 | 525375.3.868.peg | -
PNTK: Pantothenate Kinase | ATP + (R)-Pantothenate → D-4-Phosphopantothenate + ADP + H+ | cytosol | 2.7.1.33 | 525375.3.2350_8.peg | -
PPNCL3: Phosphopantothenate-Cysteine Ligase | D-4-Phosphopantothenate + ATP + L-cysteine → N-((R)-4-Phosphopantothenoyl)-L-cysteine + AMP + H+ + Diphosphate | cytosol | 6.3.2.-, 6.3.2.5 | HMPREF0794_RS08390 | -
PPCDC: Phosphopantothenoylcysteine Decarboxylase | N-((R)-4-Phosphopantothenoyl)-L-cysteine + H+ → CO2 + Pantetheine 4-phosphate | cytosol | 4.1.1.36 | 525375.3.424.peg | -
r0671: (R)-4-Phosphopantothenate:L-Cysteine Ligase Ec:6.3.2.5 | D-4-Phosphopantothenate + CTP + L-cysteine → N-((R)-4-Phosphopantothenoyl)-L-cysteine + CMP + H+ + Diphosphate | cytosol | 6.3.2.5 | 525375.3.424.peg | -